Lactobacillus reuteri strain MM34-4A (Tjmoutinho/Lactobacillus): alpha-Linolenic acid metabolism
Organism: Limosilactobacillus reuteri
3 reactions and 1 gene.
The model file names no subsystems; reactions are grouped by the subsystem or pathway that their identifiers have in BiGG, VMH, KEGG or MetaCyc, so a group may be only a fragment of its pathway.

1. rxn07680 (rxn07680_c), EC 1.1.1.211, 1.1.1.35
   NAD + 3-Hydroxy-OPC8-CoA <-> NADH + H+ + 3-Oxo-OPC8-CoA  (cytosol)
   Genes: 1598_._290_._peg_._107

2. rxn07688 (rxn07688_c), EC 1.1.1.211, 1.1.1.35
   NAD + 3-Hydroxy-OPC4-CoA <-> NADH + H+ + 3-Oxo-OPC4-CoA  (cytosol)
   Genes: 1598_._290_._peg_._107

3. rxn07684 (rxn07684_c), EC 1.1.1.211, 1.1.1.35
   NAD + 3-Hydroxy-OPC6-CoA <-> NADH + H+ + 3-Oxo-OPC6-CoA  (cytosol)
   Genes: 1598_._290_._peg_._107